Galactose metabolism in Bifidobacterium longum subsp. longum F8
Subsystem of Path2Models BMID000000142705, a genome-scale metabolic model of Bifidobacterium longum subsp. longum F8. It holds 19 reactions and 16 genes.
The model assigns no subsystems; reactions are grouped by the KEGG pathway of their KEGG reaction, so a group may be only a fragment of its pathway. Arrows are two-way because the pipeline did not curate directions.

reaction | equation | compartment | EC | gene rule | PMID
alpha-D-Glucose 1-phosphate 1,6-phosphomutase | alpha-D-glucose 6-phosphate(2-) ⇌ alpha-D-glucose 1-phosphate(2-) | intracellular | 5.4.2.10, 5.4.2.2, 5.4.2.5, 5.4.2.6, 5.4.2.8 | BIL_03870 | -
UDP-glucose:alpha-D-galactose-1-phosphate uridylyltransferase | alpha-D-galactose 1-phosphate(2-) + UDP-D-glucose(2-) ⇌ alpha-D-glucose 1-phosphate(2-) + UDP-alpha-D-galactose | intracellular | 2.7.7.12 | BIL_03750 or BIL_14490 | -
UDP-glucose 4-epimerase | UDP-D-glucose(2-) ⇌ UDP-alpha-D-galactose | intracellular | 5.1.3.2 | BIL_03190 or BIL_03740 | -
UTP:alpha-D-galactose-1-phosphate uridylyltransferase | H(+) + diphosphate(3-) + UDP-alpha-D-galactose ⇌ H(+) + UTP (3-) + alpha-D-galactose 1-phosphate(2-) | intracellular | 2.7.7.10 | BIL_03750 or BIL_14490 | -
ATP:D-galactose 1-phosphotransferase | H(+) + alpha-D-galactose 1-phosphate(2-) + ADP ⇌ ATP + D-galactopyranose | intracellular | 2.7.1.6 | BIL_14480 | -
R03634 | raffinose + D-galactopyranose ⇌ stachyose + H2O | intracellular | 3.2.1.22 | BIL_20090 | -
Stachyose fructohydrolase | stachyose + H2O ⇌ beta-D-fructofuranose + manninotriose | intracellular | 3.2.1.26 | BIL_00500 | -
R05549 | melibiose + D-galactopyranose ⇌ manninotriose + H2O | intracellular | 3.2.1.22 | BIL_20090 | -
sucrose glucohydrolase | sucrose + H2O ⇌ beta-D-fructofuranose + D-glucopyranose | intracellular | 3.2.1.10, 3.2.1.20, 3.2.1.26, 3.2.1.48 | BIL_18340 or BIL_20200 or BIL_19670 or BIL_20220 | -
Raffinose fructohydrolase | H2O + raffinose ⇌ melibiose + beta-D-fructofuranose | intracellular | 3.2.1.26 | BIL_00500 | -
melibiose galactohydrolase | melibiose + H2O ⇌ D-glucopyranose + D-galactopyranose | intracellular | 3.2.1.20, 3.2.1.22 | BIL_20090 | -
Raffinose galactohydrolase | H2O + raffinose ⇌ sucrose + D-galactopyranose | intracellular | 3.2.1.22 | BIL_20090 | -
Galactosylglycerol galactohydrolase | H2O + 3-beta-D-galactosyl-sn-glycerol ⇌ alditol + D-galactopyranose | intracellular | 3.2.1.22 | BIL_20090 | -
Epimelibiose galactohydrolase | H2O + Epimelibiose ⇌ D-mannopyranose + D-galactopyranose | intracellular | 3.2.1.22 | BIL_20090 | -
Melibiitol galactohydrolase | H2O + 1-O-β-D-glucopyranosyl-D-mannitol ⇌ D-glucitol + D-galactopyranose | intracellular | 3.2.1.22 | BIL_20090 | -
3-O-alpha-D-Galactosyl-1D-myo-inositol galactohydrolase | H2O + alpha-D-galactosyl-(1->3)-1D-myo-inositol ⇌ myo-inositol + D-galactopyranose | intracellular | 3.2.1.22 | BIL_20090 | -
Galactan galactohydrolase | H2O + galactan ⇌ galactan + D-galactopyranose | intracellular | 3.2.1.23 | BIL_14030 or BIL_15140 | -
ATP:alpha-D-glucose 6-phosphotransferase | H(+) + alpha-D-glucose 6-phosphate(2-) + ADP ⇌ ATP + alpha-D-glucose | intracellular | 2.7.1.1, 2.7.1.2 | BIL_02990 or BIL_01170 | -
alpha-D-Glucose 6-phosphate phosphohydrolase | H2O + alpha-D-glucose 6-phosphate(2-) ⇌ phosphate + alpha-D-glucose | intracellular | 3.1.3.9 | BIL_01170 or BIL_02990 | -